One subsystem of AGORA2 Clostridium clostridioforme 2 1 49FAA, a genome-scale metabolic model of Clostridium clostridioforme 2 1 49FAA, version 2.01: 4 reactions and 4 genes.

1. Dimethylallyltranstransferase, EC 2.5.1.1
   Dimethylallyl diphosphate + Isopentenyl diphosphate -> Geranyl diphosphate + Diphosphate  (cytosol)
   Genes: HMPREF9467_RS00210 and unknown genes

2. Geranyltranstransferase, EC 2.5.1.10
   Geranyl diphosphate + Isopentenyl diphosphate -> Farnesyl diphosphate + Diphosphate  (cytosol)
   Genes: (HMPREF9467_RS00210 and unknown genes or HMPREF9467_RS00210

3. Farnesyltranstransferase, EC 2.5.1.29
   Farnesyl diphosphate + Isopentenyl diphosphate -> 2-trans,6-trans,10-trans-geranylgeranyl diphosphate(3-) + Diphosphate  (cytosol)
   Genes: HMPREF9467_RS23675

4. Farnesyltranstransferase (Trans, Trans, Cis-Geranylgeranyl Diphosphate-Generating), EC 2.5.1.-
   Farnesyl diphosphate + Isopentenyl diphosphate -> Diphosphate + trans,trans,cis-Geranylgeranyl diphosphate  (cytosol)
   Genes: HMPREF9467_RS18525 or HMPREF9467_RS15195

Subsystem: Cholesterol metabolism